# Biosynthesis of cofactors - Leclercia adecarboxylata (part 1 of 2)
KEGG pathway lax01240
Organism: Leclercia adecarboxylata (Prokaryotes > Bacteria > Enterobacteria > Leclercia)
Genes are placed on KEGG's reference pathway by orthology. The organism may not use every step.
Class: Pathway map

## Heme biosynthesis, plants and bacteria, glutamate => heme (module M00121, complete in this genome)
1) L-Glutamate => L-Glutamyl-tRNA(Glu). tRNA(Glu) + L-Glutamate + ATP <=> L-Glutamyl-tRNA(Glu) + Diphosphate + AMP (R05578, EC 6.1.1.17). Catalysed by glutamyl-tRNA synthetase: gltX (APT61_06415).
2) L-Glutamyl-tRNA(Glu) => (S)-4-Amino-5-oxopentanoate. L-Glutamyl-tRNA(Glu) + NADPH + H+ <=> (S)-4-Amino-5-oxopentanoate + tRNA(Glu) + NADP+ (R04109, EC 1.2.1.70). Catalysed by glutamyl-tRNA reductase: hemA (APT61_09185).
3) (S)-4-Amino-5-oxopentanoate => 5-Aminolevulinate. 5-Aminolevulinate <=> (S)-4-Amino-5-oxopentanoate (R02272, EC 5.4.3.8). Catalysed by glutamate-1-semialdehyde 2,1-aminomutase: APT61_18325.
4) 5-Aminolevulinate => Porphobilinogen. 2 5-Aminolevulinate <=> Porphobilinogen + 2 H2O (R00036, EC 4.2.1.24). Catalysed by porphobilinogen synthase: APT61_17640.
5) Porphobilinogen => Hydroxymethylbilane. 4 Porphobilinogen + H2O <=> Hydroxymethylbilane + 4 Ammonia (R00084, EC 2.5.1.61). Catalysed by hydroxymethylbilane synthase: hemC (APT61_00950).
6) Hydroxymethylbilane => Uroporphyrinogen III. Hydroxymethylbilane <=> Uroporphyrinogen III + H2O (R03165, EC 4.2.1.75). Catalysed by uroporphyrinogen-III synthase: hemD (APT61_00945).
7) Uroporphyrinogen III => Coproporphyrinogen III. Uroporphyrinogen III <=> Coproporphyrinogen III + 4 CO2 (R03197, EC 4.1.1.37). Catalysed by uroporphyrinogen decarboxylase: hemE (APT61_21135).
8) Coproporphyrinogen III => Protoporphyrinogen IX. Coproporphyrinogen III + Oxygen <=> Protoporphyrinogen IX + 2 CO2 + 2 H2O (R03220, EC 1.3.3.3). Catalysed by coproporphyrinogen III oxidase: APT61_06275. Alternatively: Coproporphyrinogen III + 2 S-Adenosyl-L-methionine <=> Protoporphyrinogen IX + 2 CO2 + 2 L-Methionine + 2 5'-Deoxyadenosine (R06895, EC 1.3.98.3). Catalysed by oxygen-independent coproporphyrinogen III oxidase: APT61_00165.
9) Protoporphyrinogen IX => Protoporphyrin. Protoporphyrinogen IX + 3 Quinone <=> Protoporphyrin + 3 Hydroquinone (R09489, EC 1.3.5.3). Catalysed by menaquinone-dependent protoporphyrinogen oxidase: hemG (APT61_01145).
10) Protoporphyrin => Heme. Protoporphyrin + Fe2+ <=> Heme + 2 H+ (R00310, EC 4.98.1.1). Catalysed by protoporphyrin/coproporphyrin ferrochelatase: APT61_17105.

## Pimeloyl-ACP biosynthesis, BioC-BioH pathway, malonyl-ACP => pimeloyl-ACP (module M00572, complete in this genome)
1) Malonyl-[acyl-carrier protein] => Malonyl-[acp] methyl ester. S-Adenosyl-L-methionine + Malonyl-[acyl-carrier protein] <=> S-Adenosyl-L-homocysteine + Malonyl-[acp] methyl ester (R09543, EC 2.1.1.197). Catalysed by malonyl-CoA O-methyltransferase: APT61_15845.
2) Malonyl-[acp] methyl ester => 3-Ketoglutaryl-[acp] methyl ester. Malonyl-[acp] methyl ester + Malonyl-[acyl-carrier protein] <=> 3-Ketoglutaryl-[acp] methyl ester + CO2 + Acyl-carrier protein (R10115, EC 2.3.1.179, 2.3.1.41). Catalysed by 3-oxoacyl-[acyl-carrier-protein] synthase I: APT61_01350, APT61_06660; 3-oxoacyl-[acyl-carrier-protein] synthase II: APT61_01335, APT61_13975.
3) 3-Ketoglutaryl-[acp] methyl ester => 3-Hydroxyglutaryl-[acp] methyl ester. 3-Ketoglutaryl-[acp] methyl ester + NADPH + H+ <=> 3-Hydroxyglutaryl-[acp] methyl ester + NADP+ (R10116, EC 1.1.1.100). Catalysed by 3-oxoacyl-[acyl-carrier protein] reductase: fabG (APT61_01340), APT61_06100, APT61_09025, fabG (APT61_13985), APT61_16580.
4) 3-Hydroxyglutaryl-[acp] methyl ester => Enoylglutaryl-[acp] methyl ester. 3-Hydroxyglutaryl-[acp] methyl ester <=> Enoylglutaryl-[acp] methyl ester + H2O (R10117, EC 4.2.1.59). Catalysed by 3-hydroxyacyl-[acyl-carrier-protein] dehydratase: APT61_18205.
5) Enoylglutaryl-[acp] methyl ester => Glutaryl-[acp] methyl ester. Enoylglutaryl-[acp] methyl ester + NADPH + H+ <=> Glutaryl-[acp] methyl ester + NADP+ (R10118, EC 1.3.1.10). Catalysed by enoyl-[acyl-carrier protein] reductase I: APT61_09635.
6) Glutaryl-[acp] methyl ester => 3-Ketopimeloyl-[acp] methyl ester. Glutaryl-[acp] methyl ester + Malonyl-[acyl-carrier protein] <=> 3-Ketopimeloyl-[acp] methyl ester + CO2 + Acyl-carrier protein (R10119, EC 2.3.1.179, 2.3.1.41). Catalysed by 3-oxoacyl-[acyl-carrier-protein] synthase I: APT61_01350, APT61_06660; 3-oxoacyl-[acyl-carrier-protein] synthase II: APT61_01335, APT61_13975.
7) 3-Ketopimeloyl-[acp] methyl ester => 3-Hydroxypimeloyl-[acp] methyl ester. 3-Ketopimeloyl-[acp] methyl ester + NADPH + H+ <=> 3-Hydroxypimeloyl-[acp] methyl ester + NADP+ (R10120, EC 1.1.1.100). Catalysed by 3-oxoacyl-[acyl-carrier protein] reductase: fabG, APT61_06100, APT61_09025, APT61_16580.
8) 3-Hydroxypimeloyl-[acp] methyl ester => Enoylpimeloyl-[acp] methyl ester. 3-Hydroxypimeloyl-[acp] methyl ester <=> Enoylpimeloyl-[acp] methyl ester + H2O (R10121, EC 4.2.1.59). Catalysed by 3-hydroxyacyl-[acyl-carrier-protein] dehydratase: APT61_18205.
9) Enoylpimeloyl-[acp] methyl ester => Pimeloyl-[acyl-carrier protein] methyl ester. Enoylpimeloyl-[acp] methyl ester + NADPH + H+ <=> Pimeloyl-[acyl-carrier protein] methyl ester + NADP+ (R10122, EC 1.3.1.10). Catalysed by enoyl-[acyl-carrier protein] reductase I: APT61_09635.
10) Pimeloyl-[acyl-carrier protein] methyl ester => Pimeloyl-[acyl-carrier protein]. Pimeloyl-[acyl-carrier protein] methyl ester + H2O <=> Pimeloyl-[acyl-carrier protein] + Methanol (R09725, EC 3.1.1.85). Catalysed by pimeloyl-[acyl-carrier protein] methyl ester esterase: APT61_01700.

## Riboflavin biosynthesis, plants and bacteria, GTP => riboflavin/FMN/FAD (module M00125, complete in this genome)
1) GTP => 2,5-Diamino-6-(5-phospho-D-ribosylamino)pyrimidin-4(3H)-one. GTP + 4 H2O <=> Formate + 2,5-Diamino-6-(5-phospho-D-ribosylamino)pyrimidin-4(3H)-one + 2 Orthophosphate (R00425, EC 3.5.4.25). Catalysed by GTP cyclohydrolase II: ribA (APT61_09570).
2) 2,5-Diamino-6-(5-phospho-D-ribosylamino)pyrimidin-4(3H)-one => 5-Amino-6-(5'-phosphoribosylamino)uracil. 2,5-Diamino-6-(5-phospho-D-ribosylamino)pyrimidin-4(3H)-one + H2O <=> 5-Amino-6-(5'-phosphoribosylamino)uracil + Ammonia (R03459, EC 3.5.4.26). Catalysed by diaminohydroxyphosphoribosylaminopyrimidine deaminase / 5-amino-6-(5-phosphoribosylamino)uracil reductase: ribD (APT61_17430).
3) 5-Amino-6-(5'-phosphoribosylamino)uracil => 5-Amino-6-(5'-phospho-D-ribitylamino)uracil. 5-Amino-6-(5'-phospho-D-ribitylamino)uracil + NADP+ <=> 5-Amino-6-(5'-phosphoribosylamino)uracil + NADPH + H+ (R03458, EC 1.1.1.193). Catalysed by diaminohydroxyphosphoribosylaminopyrimidine deaminase / 5-amino-6-(5-phosphoribosylamino)uracil reductase: ribD.
4) 5-Amino-6-(5'-phospho-D-ribitylamino)uracil => 5-Amino-6-(1-D-ribitylamino)uracil. 5-Amino-6-(5'-phospho-D-ribitylamino)uracil + H2O <=> 5-Amino-6-(1-D-ribitylamino)uracil + Orthophosphate (R07280, EC 3.1.3.104). Catalysed by FMN hydrolase / 5-amino-6-(5-phospho-D-ribitylamino)uracil phosphatase: APT61_15420; FMN hydrolase / 5-amino-6-(5-phospho-D-ribitylamino)uracil phosphatase: APT61_00985.
5) New starting compound: D-Ribulose 5-phosphate => L-3,4-Dihydroxybutan-2-one 4-phosphate. D-Ribulose 5-phosphate <=> L-3,4-Dihydroxybutan-2-one 4-phosphate + Formate (R07281, EC 4.1.99.12). Catalysed by 3,4-dihydroxy 2-butanone 4-phosphate synthase: ribB (APT61_03555).
6) 5-Amino-6-(1-D-ribitylamino)uracil + L-3,4-Dihydroxybutan-2-one 4-phosphate => 6,7-Dimethyl-8-(D-ribityl)lumazine. 5-Amino-6-(1-D-ribitylamino)uracil + L-3,4-Dihydroxybutan-2-one 4-phosphate <=> 6,7-Dimethyl-8-(D-ribityl)lumazine + 2 H2O + Orthophosphate (R04457, EC 2.5.1.78). Catalysed by 6,7-dimethyl-8-ribityllumazine synthase: ribH (APT61_17425).
7) 6,7-Dimethyl-8-(D-ribityl)lumazine => Riboflavin. 2 6,7-Dimethyl-8-(D-ribityl)lumazine <=> Riboflavin + 5-Amino-6-(1-D-ribitylamino)uracil (R00066, EC 2.5.1.9). Catalysed by riboflavin synthase: APT61_12725.
8) Riboflavin => FMN. ATP + Riboflavin <=> ADP + FMN (R00549, EC 2.7.1.26). Catalysed by riboflavin kinase / FMN adenylyltransferase: APT61_18975.
9) FMN => FAD. ATP + FMN <=> Diphosphate + FAD (R00161, EC 2.7.7.2). Catalysed by riboflavin kinase / FMN adenylyltransferase: APT61_18975.

## Menaquinone biosynthesis, chorismate (+ polyprenyl-PP) => menaquinol (module M00116, complete in this genome)
1) Chorismate <=> Isochorismate (R01717, EC 5.4.4.2). Catalysed by menaquinone-specific isochorismate synthase: APT61_06915.
2) Isochorismate => 2-Succinyl-5-enolpyruvyl-6-hydroxy-3-cyclohexene-1-carboxylate. Isochorismate + 2-Oxoglutarate <=> 2-Succinyl-5-enolpyruvyl-6-hydroxy-3-cyclohexene-1-carboxylate + CO2 (R08165, EC 2.2.1.9). Catalysed by 2-succinyl-5-enolpyruvyl-6-hydroxy-3-cyclohexene-1-carboxylate synthase: APT61_06920.
3) 2-Succinyl-5-enolpyruvyl-6-hydroxy-3-cyclohexene-1-carboxylate => (1R,6R)-6-Hydroxy-2-succinylcyclohexa-2,4-diene-1-carboxylate. 2-Succinyl-5-enolpyruvyl-6-hydroxy-3-cyclohexene-1-carboxylate <=> (1R,6R)-6-Hydroxy-2-succinylcyclohexa-2,4-diene-1-carboxylate + Pyruvate (R08166, EC 4.2.99.20). Catalysed by 2-succinyl-6-hydroxy-2,4-cyclohexadiene-1-carboxylate synthase: APT61_06925.
4) (1R,6R)-6-Hydroxy-2-succinylcyclohexa-2,4-diene-1-carboxylate => 2-Succinylbenzoate. 2-Succinylbenzoate + H2O <=> (1R,6R)-6-Hydroxy-2-succinylcyclohexa-2,4-diene-1-carboxylate (R04031, EC 4.2.1.113). Catalysed by o-succinylbenzoate synthase: APT61_06935.
5) 2-Succinylbenzoate => 2-Succinylbenzoyl-CoA. ATP + 2-Succinylbenzoate + CoA <=> AMP + Diphosphate + 2-Succinylbenzoyl-CoA (R04030, EC 6.2.1.26). Catalysed by o-succinylbenzoate---CoA ligase: APT61_06940.
6) 2-Succinylbenzoyl-CoA => 1,4-Dihydroxy-2-naphthoyl-CoA. 2-Succinylbenzoyl-CoA <=> 1,4-Dihydroxy-2-naphthoyl-CoA + H2O (R07263, EC 4.1.3.36). Catalysed by naphthoate synthase: APT61_06930.
7) 1,4-Dihydroxy-2-naphthoyl-CoA => 1,4-Dihydroxy-2-naphthoate. 1,4-Dihydroxy-2-naphthoyl-CoA + H2O <=> 1,4-Dihydroxy-2-naphthoate + CoA (R07262, EC 3.1.2.28). Catalysed by 1,4-dihydroxy-2-naphthoyl-CoA hydrolase: APT61_12915.
8) 1,4-Dihydroxy-2-naphthoate + all-trans-Polyprenyl diphosphate => Demethylmenaquinol. all-trans-Polyprenyl diphosphate + 1,4-Dihydroxy-2-naphthoate <=> Demethylmenaquinol + Diphosphate + CO2 (R10757, EC 2.5.1.74). Catalysed by 1,4-dihydroxy-2-naphthoate polyprenyltransferase: APT61_00555.
9) Demethylmenaquinol => Menaquinol. Demethylmenaquinol + S-Adenosyl-L-methionine <=> Menaquinol + S-Adenosyl-L-homocysteine (R09736, EC 2.1.1.163). Catalysed by demethylmenaquinone methyltransferase / 2-methoxy-6-polyprenyl-1,4-benzoquinol methylase: ubiE (APT61_01070).

## Ubiquinone biosynthesis, prokaryotes, chorismate (+ polyprenyl-PP) => ubiquinol (module M00117, complete in this genome)
1) Chorismate <=> 4-Hydroxybenzoate. 4-Hydroxybenzoate + Pyruvate <=> Chorismate (R01302, EC 4.1.3.40). Catalysed by chorismate lyase: ubiC (APT61_20965).
2) 4-Hydroxybenzoate + all-trans-Polyprenyl diphosphate => 4-Hydroxy-3-polyprenylbenzoate. all-trans-Polyprenyl diphosphate + 4-Hydroxybenzoate <=> 4-Hydroxy-3-polyprenylbenzoate + Diphosphate (R05000, EC 2.5.1.39). Catalysed by 4-hydroxybenzoate polyprenyltransferase: ubiA (APT61_20960).
3) 4-Hydroxy-3-polyprenylbenzoate => 2-Polyprenylphenol. 2-Polyprenylphenol + CO2 <=> 4-Hydroxy-3-polyprenylbenzoate (R04985, EC 4.1.1.98). Catalysed by 4-hydroxy-3-polyprenylbenzoate decarboxylase: APT61_01110; flavin prenyltransferase: APT61_06720, APT61_17835.
4) 2-Polyprenylphenol => 2-Polyprenyl-6-hydroxyphenol. 2-Polyprenylphenol + NADPH + H+ + Oxygen <=> 2-Polyprenyl-6-hydroxyphenol + NADP+ + H2O (R08768, EC 1.14.13.240). Catalysed by 2-polyprenylphenol 6-hydroxylase: APT61_04125.
5) 2-Polyprenyl-6-hydroxyphenol => 2-Polyprenyl-6-methoxyphenol. 2-Polyprenyl-6-hydroxyphenol + S-Adenosyl-L-methionine <=> 2-Polyprenyl-6-methoxyphenol + S-Adenosyl-L-homocysteine (R08769, EC 2.1.1.222). Catalysed by 2-polyprenyl-6-hydroxyphenyl methylase / 3-demethylubiquinone-9 3-methyltransferase: APT61_06995.
6) 2-Polyprenyl-6-methoxyphenol => 2-Methoxy-6-all-trans-polyprenyl-1,4-benzoquinol. 2-Polyprenyl-6-methoxyphenol + Oxygen <=> 2-Methoxy-6-all-trans-polyprenyl-1,4-benzoquinol + H2O (R12658, EC 1.14.13.-). Catalysed by 2-octaprenyl-6-methoxyphenol hydroxylase: APT61_04120.
7) 2-Methoxy-6-all-trans-polyprenyl-1,4-benzoquinol => 5-Methoxy-2-methyl-3-(all-trans-polyprenyl)benzene-1,4-diol. S-Adenosyl-L-methionine + 2-Methoxy-6-all-trans-polyprenyl-1,4-benzoquinol <=> S-Adenosyl-L-homocysteine + 5-Methoxy-2-methyl-3-(all-trans-polyprenyl)benzene-1,4-diol (R09737, EC 2.1.1.201). Catalysed by demethylmenaquinone methyltransferase / 2-methoxy-6-polyprenyl-1,4-benzoquinol methylase: ubiE.
8) 5-Methoxy-2-methyl-3-(all-trans-polyprenyl)benzene-1,4-diol => 3-Demethylubiquinol. 5-Methoxy-2-methyl-3-(all-trans-polyprenyl)benzene-1,4-diol + Reduced acceptor + Oxygen <=> 3-Demethylubiquinol + Acceptor + H2O (R12067, EC 1.14.99.60). Catalysed by 3-demethoxyubiquinol 3-hydroxylase: ubiF (APT61_16325).
9) 3-Demethylubiquinol => Ubiquinol. S-Adenosyl-L-methionine + 3-Demethylubiquinol <=> S-Adenosyl-L-homocysteine + Ubiquinol (R12657, EC 2.1.1.64). Catalysed by 2-polyprenyl-6-hydroxyphenyl methylase / 3-demethylubiquinone-9 3-methyltransferase: APT61_06995.

## Tetrahydrofolate biosynthesis, GTP => THF (module M00126, complete in this genome)
1) GTP => Formamidopyrimidine nucleoside triphosphate. GTP + H2O <=> Formamidopyrimidine nucleoside triphosphate (R00428, EC 3.5.4.16). Catalysed by GTP cyclohydrolase IA: folE (APT61_07245).
2) Formamidopyrimidine nucleoside triphosphate => 2,5-Diaminopyrimidine nucleoside triphosphate. Formamidopyrimidine nucleoside triphosphate + H2O <=> 2,5-Diaminopyrimidine nucleoside triphosphate + Formate (R05046, EC 3.5.4.16). Catalysed by GTP cyclohydrolase IA: folE.
3) 2,5-Diaminopyrimidine nucleoside triphosphate <=> 2,5-Diamino-6-(5'-triphosphoryl-3',4'-trihydroxy-2'-oxopentyl)-amino-4-oxopyrimidine (R05048, EC 3.5.4.16). Catalysed by GTP cyclohydrolase IA: folE.
4) 2,5-Diamino-6-(5'-triphosphoryl-3',4'-trihydroxy-2'-oxopentyl)-amino-4-oxopyrimidine => 7,8-Dihydroneopterin 3'-triphosphate. 7,8-Dihydroneopterin 3'-triphosphate + H2O <=> 2,5-Diamino-6-(5'-triphosphoryl-3',4'-trihydroxy-2'-oxopentyl)-amino-4-oxopyrimidine (R04639, EC 3.5.4.16). Catalysed by GTP cyclohydrolase IA: folE.
5) 7,8-Dihydroneopterin 3'-triphosphate => Dihydroneopterin phosphate. 7,8-Dihydroneopterin 3'-triphosphate + H2O <=> Dihydroneopterin phosphate + Diphosphate (R04638, EC 3.6.1.67). Catalysed by dihydroneopterin triphosphate diphosphatase: nudB (APT61_08555).
6) Dihydroneopterin phosphate => 7,8-Dihydroneopterin. Reaction R04621. No gene is listed for this step.
- Alternative to steps 5-6: 7,8-Dihydroneopterin 3'-triphosphate => 7,8-Dihydroneopterin. 7,8-Dihydroneopterin 3'-triphosphate + 3 H2O <=> 7,8-Dihydroneopterin + 3 Orthophosphate (R04620, EC 3.1.3.1). Catalysed by alkaline phosphatase: APT61_17580.
7) 7,8-Dihydroneopterin => 6-(Hydroxymethyl)-7,8-dihydropterin. 7,8-Dihydroneopterin <=> Glycolaldehyde + 6-(Hydroxymethyl)-7,8-dihydropterin (R03504, EC 4.1.2.25). Catalysed by 7,8-dihydroneopterin aldolase/epimerase/oxygenase: folB (APT61_03515).
8) 6-(Hydroxymethyl)-7,8-dihydropterin => 6-Hydroxymethyl-7,8-dihydropterin diphosphate. ATP + 6-(Hydroxymethyl)-7,8-dihydropterin <=> AMP + 6-Hydroxymethyl-7,8-dihydropterin diphosphate (R03503, EC 2.7.6.3). Catalysed by 2-amino-4-hydroxy-6-hydroxymethyldihydropteridine diphosphokinase: APT61_18385.
9) From the product of step 7: 6-(Hydroxymethyl)-7,8-dihydropterin => Dihydropteroate. 6-(Hydroxymethyl)-7,8-dihydropterin + 4-Aminobenzoate <=> Dihydropteroate + H2O (R03066, EC 2.5.1.15). Catalysed by dihydropteroate synthase: folP (APT61_02775).
10) From the product of step 8: 6-Hydroxymethyl-7,8-dihydropterin diphosphate => Dihydropteroate. 6-Hydroxymethyl-7,8-dihydropterin diphosphate + 4-Aminobenzoate <=> Diphosphate + Dihydropteroate (R03067, EC 2.5.1.15). Catalysed by dihydropteroate synthase: folP.
11) Dihydropteroate => Dihydrofolate. ATP + Dihydropteroate + L-Glutamate <=> ADP + Orthophosphate + Dihydrofolate (R02237, EC 6.3.2.12, 6.3.2.17). Catalysed by dihydrofolate synthase / folylpolyglutamate synthase: APT61_06700.
12) Dihydrofolate <=> Tetrahydrofolate. Tetrahydrofolate + NAD+ <=> Dihydrofolate + NADH + H+ (R00936, EC 1.5.1.3). Catalysed by dihydrofolate reductase: folA (APT61_18900). Alternatively: Tetrahydrofolate + NADP+ <=> Dihydrofolate + NADPH + H+ (R00939, EC 1.5.1.3). Catalysed by dihydrofolate reductase: folA.

## Thiamine biosynthesis, prokaryotes, AIR (+ DXP/tyrosine) => TMP/TPP (module M00127, complete in this genome)
1) Sulfur-carrier protein => Adenylyl-[sulfur-carrier protein]. Sulfur-carrier protein + ATP <=> Adenylyl-[sulfur-carrier protein] + Diphosphate (R07459, EC 2.7.7.73). Catalysed by sulfur carrier protein ThiS adenylyltransferase: APT61_21160.
2) Adenylyl-[sulfur-carrier protein] => Thiocarboxy-[sulfur-carrier protein]. [Enzyme]-S-sulfanylcysteine + Adenylyl-[sulfur-carrier protein] + Reduced acceptor <=> AMP + Thiocarboxy-[sulfur-carrier protein] + [Enzyme]-cysteine + Acceptor (R07461, EC 2.8.1.4). Catalysed by tRNA uracil 4-sulfurtransferase: APT61_17390.
3) New starting compound: L-Tyrosine => Iminoglycine. L-Tyrosine + S-Adenosyl-L-methionine + Reduced acceptor <=> Iminoglycine + 4-Cresol + 5'-Deoxyadenosine + L-Methionine + Acceptor (R10246, EC 4.1.99.19). Catalysed by 2-iminoacetate synthase: thiH (APT61_21175).
4) 1-Deoxy-D-xylulose 5-phosphate + Iminoglycine + Thiocarboxy-[sulfur-carrier protein] => 2-[(2R,5Z)-2-Carboxy-4-methylthiazol-5(2H)-ylidene]ethyl phosphate. 1-Deoxy-D-xylulose 5-phosphate + Iminoglycine + Thiocarboxy-[sulfur-carrier protein] <=> 2-[(2R,5Z)-2-Carboxy-4-methylthiazol-5(2H)-ylidene]ethyl phosphate + Sulfur-carrier protein + 2 H2O (R10247, EC 2.8.1.10). Catalysed by thiazole synthase: APT61_21170.
5) 2-[(2R,5Z)-2-Carboxy-4-methylthiazol-5(2H)-ylidene]ethyl phosphate => 2-(2-Carboxy-4-methylthiazol-5-yl)ethyl phosphate. Reaction R09977. No gene is listed for this step.
6) New starting compound: Aminoimidazole ribotide => 4-Amino-2-methyl-5-(phosphooxymethyl)pyrimidine. Aminoimidazole ribotide + S-Adenosyl-L-methionine <=> 4-Amino-2-methyl-5-(phosphooxymethyl)pyrimidine + 5'-Deoxyadenosine + L-Methionine + Formate + CO (R03472, EC 4.1.99.17). Catalysed by phosphomethylpyrimidine synthase: APT61_21150.
7) 4-Amino-2-methyl-5-(phosphooxymethyl)pyrimidine => 4-Amino-5-hydroxymethyl-2-methylpyrimidine diphosphate. ATP + 4-Amino-2-methyl-5-(phosphooxymethyl)pyrimidine <=> ADP + 4-Amino-5-hydroxymethyl-2-methylpyrimidine diphosphate (R04509, EC 2.7.4.7). Catalysed by hydroxymethylpyrimidine/phosphomethylpyrimidine kinase: APT61_07460.
8) 4-Amino-5-hydroxymethyl-2-methylpyrimidine diphosphate + 2-(2-Carboxy-4-methylthiazol-5-yl)ethyl phosphate => Thiamin monophosphate. 4-Amino-5-hydroxymethyl-2-methylpyrimidine diphosphate + 2-(2-Carboxy-4-methylthiazol-5-yl)ethyl phosphate <=> Thiamin monophosphate + Diphosphate + CO2 (R10712, EC 2.5.1.3). Catalysed by thiamine-phosphate pyrophosphorylase: APT61_21155.
9) Thiamin monophosphate => Thiamin diphosphate. ATP + Thiamin monophosphate <=> ADP + Thiamin diphosphate (R00617, EC 2.7.4.16). Catalysed by thiamine-monophosphate kinase: APT61_17415.

## Siroheme biosynthesis, glutamyl-tRNA => siroheme (module M00846, complete in this genome)
1) L-Glutamyl-tRNA(Glu) => (S)-4-Amino-5-oxopentanoate. Reaction R04109 (hemA), as in step 2 of module M00121.
2) (S)-4-Amino-5-oxopentanoate => 5-Aminolevulinate. Reaction R02272 (APT61_18325), as in step 3 of module M00121.
3) 5-Aminolevulinate => Porphobilinogen. Reaction R00036 (APT61_17640), as in step 4 of module M00121.
4) Porphobilinogen => Hydroxymethylbilane. Reaction R00084 (hemC), as in step 5 of module M00121.
5) Hydroxymethylbilane => Uroporphyrinogen III. Reaction R03165 (hemD), as in step 6 of module M00121.
6) Uroporphyrinogen III => Precorrin 2. 2 S-Adenosyl-L-methionine + Uroporphyrinogen III <=> 2 S-Adenosyl-L-homocysteine + Precorrin 2 (R03194, EC 2.1.1.107). Catalysed by uroporphyrin-III C-methyltransferase / precorrin-2 dehydrogenase / sirohydrochlorin ferrochelatase: cysG (APT61_01840), APT61_04690; uroporphyrin-III C-methyltransferase: APT61_00940.
7) Precorrin 2 => Sirohydrochlorin. Precorrin 2 + NAD+ <=> Sirohydrochlorin + NADH + H+ (R03947, EC 1.3.1.76). Catalysed by uroporphyrin-III C-methyltransferase / precorrin-2 dehydrogenase / sirohydrochlorin ferrochelatase: cysG, APT61_04690.
8) Sirohydrochlorin => Siroheme. Siroheme + 2 H+ <=> Fe2+ + Sirohydrochlorin (R02864, EC 4.99.1.4). Catalysed by uroporphyrin-III C-methyltransferase / precorrin-2 dehydrogenase / sirohydrochlorin ferrochelatase: cysG, APT61_04690.

## Ubiquinone biosynthesis, O2-independent, prokaryotes, chorismate (+ polyprenyl-PP) => ubiquinol (module M00989, complete in this genome)
1) Chorismate <=> 4-Hydroxybenzoate. Reaction R01302 (ubiC), as in step 1 of module M00117.
2) 4-Hydroxybenzoate + all-trans-Polyprenyl diphosphate => 4-Hydroxy-3-polyprenylbenzoate. Reaction R05000 (ubiA), as in step 2 of module M00117.
3) 4-Hydroxy-3-polyprenylbenzoate => 2-Polyprenylphenol. Reaction R04985 (APT61_01110, APT61_06720, APT61_17835), as in step 3 of module M00117.
4) 2-Polyprenylphenol => 2-Polyprenyl-6-hydroxyphenol. 2-Polyprenylphenol + Prephenate + Acceptor <=> 2-Polyprenyl-6-hydroxyphenol + Phenylpyruvate + CO2 + Reduced acceptor (R13439, EC 1.97.1.15). Catalysed by 2-(all-trans-polyprenyl)phenol 6-hydroxylase (prephenate) UbiU: APT61_02865; 2-(all-trans-polyprenyl)phenol 6-hydroxylase (prephenate) UbiV: APT61_02860.
5) 2-Polyprenyl-6-hydroxyphenol => 2-Polyprenyl-6-methoxyphenol. Reaction R08769 (APT61_06995), as in step 5 of module M00117.
6) 2-Polyprenyl-6-methoxyphenol => 2-Methoxy-6-all-trans-polyprenyl-1,4-benzoquinol. 2-Polyprenyl-6-methoxyphenol + Prephenate + Acceptor <=> 2-Methoxy-6-all-trans-polyprenyl-1,4-benzoquinol + Phenylpyruvate + CO2 + Reduced acceptor (R13440, EC 1.97.1.15). Catalysed by 2-(all-trans-polyprenyl)phenol 6-hydroxylase (prephenate) UbiU: APT61_02865; 2-(all-trans-polyprenyl)phenol 6-hydroxylase (prephenate) UbiV: APT61_02860.
7) 2-Methoxy-6-all-trans-polyprenyl-1,4-benzoquinol => 5-Methoxy-2-methyl-3-(all-trans-polyprenyl)benzene-1,4-diol. Reaction R09737 (ubiE), as in step 7 of module M00117.
